Pseudomonas aeruginosa PAO1 SEED model (binfalse/BiVeS-SBML): Glutamine, Glutamate, Aspartate and Asparagine Biosynthesis
Organism: Pseudomonas aeruginosa PAO1
10 reactions and 16 genes.

1. L-Glutamine amidohydrolase (rxn00189), EC 3.5.1.2
   H2O + L-Glutamine => NH3 + L-Glutamate  (cytosol)
   Genes: peg.1639

2. L-Glutamate:ammonia ligase (ADP-forming) (rxn00187), EC 6.3.1.2
   ATP + NH3 + L-Glutamate => ADP + Phosphate + L-Glutamine + H+  (cytosol)
   Genes: peg.5116

3. L-Glutamate:ferredoxin oxidoreductase (transaminating) (rxn12822), EC 1.4.7.1
   2 L-Glutamate + 2 Oxidizedferredoxin <=> 2-Oxoglutarate + L-Glutamine + 2 H+ + 2 Reducedferredoxin  (cytosol)
   Genes: peg.3602

4. L-Glutamate:NAD+ oxidoreductase (deaminating) (rxn00182), EC 1.4.1.2
   H2O + NAD + L-Glutamate <=> NADH + NH3 + 2-Oxoglutarate + H+  (cytosol)
   Genes: peg.3068

5. L-Aspartate:2-oxoglutarate aminotransferase (rxn00260), EC 2.6.1.1
   2-Oxoglutarate + L-Aspartate <=> L-Glutamate + Oxaloacetate  (cytosol)
   Genes: (peg.1655) or (peg.5280) or (peg.871)

6. L-Glutamate racemase (rxn00193), EC 5.1.1.3
   L-Glutamate <=> D-Glutamate  (cytosol)
   Genes: peg.4661

7. L-Glutamate:NADP+ oxidoreductase (transaminating) (rxn00085), EC 1.4.1.13
   NADP + 2 L-Glutamate <=> NADPH + 2-Oxoglutarate + L-Glutamine + H+  (cytosol)
   Genes: peg.5032 and peg.5033

8. L-aspartate:L-glutamine amido-ligase (AMP-forming) (rxn00416), EC 6.3.5.4
   H2O + ATP + L-Aspartate + L-Glutamine => PPi + AMP + L-Glutamate + L-Asparagine  (cytosol)
   Genes: (peg.2084) or (peg.3459) or (peg.51)

9. L-Asparagine amidohydrolase (rxn00342), EC 3.5.1.1
   H2O + L-Asparagine => NH3 + L-Aspartate  (cytosol)
   Genes: (peg.1338) or (peg.2253)

10. L-Aspartate ammonia-lyase (rxn00347), EC 3.5.1.38
   L-Aspartate <=> NH3 + Fumarate  (cytosol)
   Genes: peg.5426